Pathway: Exopolysaccharide biosynthesis - Bradyrhizobium japonicum USDA 6
KEGG pathway bju00543
Organism: Bradyrhizobium japonicum USDA 6 (Prokaryotes > Bacteria > Alphaproteobacteria > Bradyrhizobium)
Projected from a reference pathway through KEGG orthologs, so not all of it need apply to this organism.
Only part of this genome's gene assignments is listed here.
Class: Metabolism > Glycan biosynthesis and metabolism

Extracellular polysaccharides or exopolysaccharides (EPS) are diverse macromolecules synthesized by microorganisms and secreted into the surrounding environment. Major parts of biofilms for bacterial communities are formed by exopolysaccharides, such as colonic acid, alginate, Psl polysaccharide, poly-N-acetyl-glucosamine and vibrio polysaccharide. Other examples of EPSs include amylovoran and stewartan in plant-pathogenic bacteria, as well as industrially used xanthan.

Genes
BJ6T_22570: hypothetical protein [K00640; EC 2.3.1.30]
BJ6T_41610: serine acetyltransferase [K00640; EC 2.3.1.30]
BJ6T_74670: serine acetyltransferase [K00640; EC 2.3.1.30]
BJ6T_03320: hypothetical protein [K19294]
